One subsystem of SRR9206317.asm1 (Gibbons-Lab/2021_microbiome_course_data), a genome-scale metabolic model of an organism or community that the file does not name: 30 reactions and 20 genes.
The model file names no subsystems; reactions are grouped by the subsystem or pathway that their identifiers have in BiGG, VMH, KEGG or MetaCyc, so a group may be only a fragment of its pathway.

1. 2-Acetolactate methylmutase
   (S)-2-Acetolactate -> 2-Oxo-3-hydroxyisovalerate  (cytosol)
   Genes: k141_20_35

2. (R)-2,3-Dihydroxy-3-methylbutanoate:NADP+ oxidoreductase
   (R)-2,3-Dihydroxy-3-methylbutanoate + NADP+ <-> 2-Oxo-3-hydroxyisovalerate + H+ + NADPH  (cytosol)
   Genes: k141_20_35

3. 2 methylbutanal dehydrogenase acid forming
   2 methylbutyraldehyde + H2O + NAD+ <-> 2 methyl butanoic acid + 2 H+ + NADH  (cytosol)

4. Acetolactate synthase, EC 2.2.1.6
   (S)-2-Acetolactate + Thiamine diphosphate <-> Hydroxy ethyl Thiamin diphosphate + Pyruvate  (cytosol)
   Genes: k141_20_33

5. O3-Acetyl-L-serine acetate-lyase (adding hydrogen sulfide)
   O-Acetyl-L-serine + Reduced thioredoxin + Thiosulfate -> Acetate + L-Cysteine + Sulfite + Oxidized thioredoxin + H+  (cytosol)
   Genes: k141_0_90

6. L-alanine dehydrogenase, EC 1.4.1.1
   L-Alanine + H2O + NAD+ -> H+ + NADH + Ammonium + Pyruvate  (cytosol)
   Genes: k141_59_229

7. Aspartate-semialdehyde dehydrogenase
   4-Phospho-L-aspartate + NADPH + H+ <-> L-Aspartate 4-semialdehyde + NADP+ + Phosphate  (cytosol)
   Genes: k141_6_7

8. Carboxyspermidine dehydrogenase, EC 1.5.1.43
   L-Aspartate 4-semialdehyde + H+ + NADPH + Putrescine -> Carboxyspermidine + H2O + NADP+  (cytosol)
   Genes: k141_43_8

9. Carboxynorspermidine decarboxylase, EC 4.1.1.96
   Carboxyspermidine + H+ -> CO2 + Spermidine  (cytosol)
   Genes: k141_43_10

10. Carbamoyl-phosphate synthase (glutamine-hydrolysing)
   2 ATP + L-Glutamine + H2O + Bicarbonate -> 2 ADP + Carbamoyl phosphate + L-Glutamate + 2 H+ + Phosphate  (cytosol)
   Genes: k141_0_10 and k141_0_11

11. Chorismate synthase
   5-O-(1-Carboxyvinyl)-3-phosphoshikimate -> Chorismate + Phosphate  (cytosol)
   Genes: k141_11_17

12. Homocitrate synthase
   Acetyl-CoA + 2-Oxoglutarate + H2O + 2 H+ -> CoA + 2 Hydroxybutane 1 2 4 tricarboxylate C7H7O7  (cytosol)
   Genes: k141_20_25

13. Homoserine kinase
   ATP + L-Homoserine -> ADP + O-Phospho-L-homoserine + H+  (cytosol)
   Genes: k141_20_31

14. 3-isopropylmalate dehydrogenase
   3-Carboxy-2-hydroxy-4-methylpentanoate + NAD+ -> (2S)-2-isopropyl-3-oxosuccinate + H+ + NADH  (cytosol)
   Genes: k141_20_29

15. (2S)-2-isopropyl-3-oxosuccinate decarboxylation (spontaneous)
   (2S)-2-isopropyl-3-oxosuccinate + H+ -> 4-Methyl-2-oxopentanoate + CO2  (cytosol)

16. L-Aspartate 2-oxoglutarate aminotransferase
   L-Arogenate + Oxaloacetate <-> L-Aspartate + Prephenate + H+  (cytosol)
   Genes: k141_22_30

17. Argininosuccinate synthase, reversible
   L-Aspartate + ATP + L-Citrulline -> AMP + N(omega)-(L-Arginino)succinate + Diphosphate + H+  (cytosol)
   Genes: k141_38_348

18. L-Histidinol NAD oxidoreductase
   L-Histidinol + NAD+ -> H+ + L-Histidinal + NADH  (cytosol)
   Genes: k141_22_29

19. L-Histidinal NAD oxidoreductase
   H2O + L-Histidinal + NAD+ -> 2 H+ + L-Histidine + NADH  (cytosol)
   Genes: k141_22_29

20. Ornithine cyclodeaminase
   Ornithine -> Ammonium + L-Proline  (cytosol)
   Genes: k141_38_339

21. Phosphoribosyl-ATP pyrophosphatase
   H2O + 1-(5-Phosphoribosyl)-ATP -> Diphosphate + 1-(5-Phosphoribosyl)-AMP + H+  (cytosol)
   Genes: k141_22_35

22. 2 oxobutanoyl coa phosphotransacetylation
   2-Methylbutanoyl-CoA + Phosphate -> 2 methylbutanoyl p + CoA  (cytosol)

23. 2 methylbutanoyl p acyl kinase
   2 methylbutanoyl p + ADP -> 2 methyl butanoic acid + ATP  (cytosol)
   Genes: k141_11_61

24. Isovaleryl coa phosphotransacetylation
   Isovaleryl-CoA + Phosphate -> CoA + Isovaleryl phosphate  (cytosol)

25. Isovaleryl p acyl kinase
   ADP + Isovaleryl phosphate -> 3 methylbutanoic acid + ATP  (cytosol)
   Genes: k141_11_61

26. Isobutyryl phosphotransacetylase
   Isobutyryl-CoA + Phosphate -> CoA + Isobutyryl phosphate  (cytosol)

27. Isobutyryl p acyl kinase
   ADP + Isobutyryl phosphate -> 2 methylpropanoic acid + ATP  (cytosol)
   Genes: k141_11_61

28. 2 methylpropanoic acid transport H symport
   2 methylpropanoic acid [cytosol] + H+ [cytosol] <-> 2 methylpropanoic acid [extracellular space] + H+ [extracellular space]

29. Phospho-threonine phosphatase
   H2O + L-Threonine O-3-phosphate <-> Phosphate + L-Threonine  (cytosol)

30. Shikimate kinase
   ATP + Shikimate -> ADP + Shikimate 5-phosphate + H+  (cytosol)
   Genes: k141_22_174

Subsystem: Amino Acid Metabolism